One subsystem of NT5049 (franciscozorrilla/melanie_screen_GEMs), a genome-scale metabolic model of an organism or community that the file does not name: 28 reactions and 20 genes.
The model file names no subsystems; reactions are grouped by the subsystem or pathway that their identifiers have in BiGG, VMH, KEGG or MetaCyc, so a group may be only a fragment of its pathway.

1. Acetylornithine deacetylase, EC 3.5.1.16
   N2-Acetyl-L-ornithine + H2O -> Acetate + Ornithine  (cytosol)
   Genes: NZ_LR699004_1_1606

2. Ornithine carbamoyltransferase, EC 2.1.3.3
   Carbamoyl phosphate + Ornithine <-> L-Citrulline + H+ + Phosphate  (cytosol)
   Genes: NZ_LR699004_1_560

3. Argininosuccinate synthase, EC 6.3.4.5
   L-Aspartate + ATP + L-Citrulline -> AMP + N(omega)-(L-Arginino)succinate + H+ + Diphosphate  (cytosol)
   Genes: NZ_LR699004_1_1510 or NZ_LR699004_1_656

4. Argininosuccinate lyase, EC 4.3.2.1
   N(omega)-(L-Arginino)succinate <-> L-Arginine + Fumarate  (cytosol)
   Genes: NZ_LR699004_1_1510

5. Arginine decarboxylase, EC 4.1.1.19
   L-Arginine + H+ -> Agmatine + CO2  (cytosol)
   Genes: NZ_LR699004_1_977

6. Agmatinase, EC 3.5.3.11
   Agmatine + H2O -> Putrescine + Urea  (cytosol)
   Genes: NZ_LR699004_1_3674

7. Putrescine Transaminase, EC 2.6.1.82
   2-Oxoglutarate + Putrescine -> 4-Aminobutanal + L-Glutamate  (cytosol)

8. N-acetylglutamate synthase, EC 2.3.1.1
   Acetyl-CoA + L-Glutamate -> N-Acetyl-L-glutamate + Coenzyme A + H+  (cytosol)

9. Acetylglutamate kinase, EC 2.7.2.8
   N-Acetyl-L-glutamate + ATP -> N-Acetyl-L-glutamyl 5-phosphate + ADP  (cytosol)
   Genes: NZ_LR699004_1_976

10. N-acetyl-g-glutamyl-phosphate reductase, EC 1.2.1.38
   N-Acetyl-L-glutamate 5-semialdehyde + Nicotinamide adenine dinucleotide phosphate + Phosphate <-> N-Acetyl-L-glutamyl 5-phosphate + H+ + Nicotinamide adenine dinucleotide phosphate - reduced  (cytosol)
   Genes: NZ_LR699004_1_655

11. Acetylornithine transaminase, EC 2.6.1.11
   N2-Acetyl-L-ornithine + 2-Oxoglutarate <-> N-Acetyl-L-glutamate 5-semialdehyde + L-Glutamate  (cytosol)
   Genes: NZ_LR699004_1_654

12. N-acetylornithine deacetylase
   N-Acetyl-L-glutamate 5-semialdehyde + H2O -> Acetate + L-Glutamate 5-semialdehyde  (cytosol)
   Genes: NZ_LR699004_1_1606

13. L-glutamate 5-semialdehyde dehydratase (spontaneous)
   L-Glutamate 5-semialdehyde -> 1-Pyrroline-5-carboxylate + H+ + H2O  (cytosol)
   Genes: none (spontaneous)

14. 1-pyrroline-5-carboxylate dehydrogenase, EC 1.5.1.12
   1-Pyrroline-5-carboxylate + 2 H2O + Nicotinamide adenine dinucleotide -> L-Glutamate + H+ + Nicotinamide adenine dinucleotide - reduced  (cytosol)
   Genes: NZ_LR699004_1_3950

15. Glutamate 5-kinase, EC 2.7.2.11
   ATP + L-Glutamate -> ADP + L-Glutamate 5-phosphate  (cytosol)
   Genes: NZ_LR699004_1_562

16. Glutamate-5-semialdehyde dehydrogenase, EC 1.2.1.41
   L-Glutamate 5-phosphate + H+ + Nicotinamide adenine dinucleotide phosphate - reduced -> L-Glutamate 5-semialdehyde + Nicotinamide adenine dinucleotide phosphate + Phosphate  (cytosol)
   Genes: NZ_LR699004_1_561

17. Glutamate 5 semialdehyde dehydrogenase, EC 1.2.1.41
   L-Glutamate 5-phosphate + H+ + Nicotinamide adenine dinucleotide - reduced -> L-Glutamate 5-semialdehyde + Nicotinamide adenine dinucleotide + Phosphate  (cytosol)
   Genes: NZ_LR699004_1_561

18. Pyrroline-5-carboxylate reductase, EC 1.5.1.2
   1-Pyrroline-5-carboxylate + 2 H+ + Nicotinamide adenine dinucleotide phosphate - reduced -> Nicotinamide adenine dinucleotide phosphate + L-Proline  (cytosol)
   Genes: NZ_LR699004_1_653

19. Proline dehydrogenase, EC 1.5.99.8
   Flavin adenine dinucleotide oxidized + L-Proline -> 1-Pyrroline-5-carboxylate + Flavin adenine dinucleotide reduced + H+  (cytosol)
   Genes: NZ_LR699004_1_3950

20. Pyrroline-5-carboxylate reductase(nadh), EC 1.5.99.8
   1-Pyrroline-5-carboxylate + 2 H+ + Nicotinamide adenine dinucleotide - reduced -> Nicotinamide adenine dinucleotide + L-Proline  (cytosol)
   Genes: NZ_LR699004_1_653

21. Spermidine synthase, EC 2.5.1.16
   S-Adenosylmethioninamine + Putrescine -> 5-Methylthioadenosine + H+ + Spermidine  (cytosol)

22. Methylthioadenosine nucleosidase, EC 3.2.2.9
   5-Methylthioadenosine + H2O -> 5-Methylthio-D-ribose + Adenine  (cytosol)
   Genes: NZ_LR699004_1_1465

23. Ornithine cyclodeaminase, EC 4.3.1.12
   Ornithine -> Ammonium + L-Proline  (cytosol)
   Genes: NZ_LR699004_1_4273

24. Ornithine transaminase, EC 2.6.1.13
   2-Oxoglutarate + Ornithine -> L-Glutamate + L-Glutamate 5-semialdehyde  (cytosol)
   Genes: NZ_LR699004_1_654

25. Adenosylmethionine decarboxylase, EC 4.1.1.50
   S-Adenosyl-L-methionine + H+ -> S-Adenosylmethioninamine + CO2  (cytosol)
   Genes: NZ_LR699004_1_2734

26. Aminopeptidase (pro-gly)
   H2O + L-Prolinylglycine -> Glycine + L-Proline  (cytosol)
   Genes: NZ_LR699004_1_1981

27. Arginine decarboxylase, EC 4.1.1.19
   L-Arginine + H+ -> Agmatine + CO2  (periplasm)
   Genes: NZ_LR699004_1_977

28. Carbamoyl-phosphate synthase (glutamine-hydrolysing), EC 6.3.5.5
   2 ATP + L-Glutamine + H2O + Bicarbonate -> 2 ADP + Carbamoyl phosphate + L-Glutamate + 2 H+ + Phosphate  (cytosol)
   Genes: NZ_LR699004_1_4347 or NZ_LR699004_1_4388 or (NZ_LR699004_1_4347 and NZ_LR699004_1_4348)

Genes: NZ_LR699004_1_976, NZ_LR699004_1_1606, NZ_LR699004_1_654, NZ_LR699004_1_2734, NZ_LR699004_1_3674, NZ_LR699004_1_655, NZ_LR699004_1_1981, NZ_LR699004_1_977, NZ_LR699004_1_1510, NZ_LR699004_1_656, NZ_LR699004_1_4347, NZ_LR699004_1_4388, NZ_LR699004_1_4348, NZ_LR699004_1_561, NZ_LR699004_1_562, NZ_LR699004_1_1465, NZ_LR699004_1_560, NZ_LR699004_1_4273, NZ_LR699004_1_3950, NZ_LR699004_1_653

Subsystem: Arginine and proline metabolism